One subsystem of SRR9275007.asm1 (Gibbons-Lab/2021_microbiome_course_data), a genome-scale metabolic model of an organism or community that the file does not name: 8 reactions and 8 genes.
The model file names no subsystems; reactions are grouped by the subsystem or pathway that their identifiers have in BiGG, VMH, KEGG or MetaCyc, so a group may be only a fragment of its pathway.

1. CHOLD3
   Choline + NADP+ → Betaine aldehyde + H+ + NADPH  (cytosol)
   Genes: k141_32_151 or k141_32_59

2. Betaine-aldehyde dehydrogenase, EC 1.2.1.8
   Betaine aldehyde + H2O + NAD+ → Glycine betaine + 2 H+ + NADH  (cytosol)

3. DABAAT, EC 2.6.1.76
   L-2,4-Diaminobutanoate + 2-Oxoglutarate + H+ → L-Aspartate 4-semialdehyde + L-Glutamate  (cytosol)
   Genes: k141_51_48

4. Glycine-cleavage complex, EC 1.4.4.2
   Glycine + H+ + Lipoylprotein S2X → S Aminomethyldihydrolipoylprotein CH6NS2X + CO2  (cytosol)
   Genes: k141_34_17 or (k141_32_106 and k141_34_17)

5. 2-Oxobutanoate dehydrogenase, cytosolic
   2-Oxobutanoate + CoA + NAD+ → CO2 + NADH + Propanoyl-CoA  (cytosol)
   Genes: k141_32_106 or k141_46_83

6. SERDA
   L-Serine → 2-aminoprop-2-enoate + H2O + H+  (cytosol)
   Genes: k141_46_139

7. APDH
   2-aminoprop-2-enoate + H2O + H+ → Ammonium + Pyruvate  (cytosol)

8. L-serine ammonia-lyase, EC 4.3.1.15, 4.3.1.17, 4.3.1.19
   L-Serine → H+ + Ammonia + Pyruvate  (cytosol)
   Genes: k141_2_7

Genes: k141_32_151, k141_32_59, k141_51_48, k141_34_17, k141_32_106, k141_46_83, k141_46_139, k141_2_7

Subsystem: Glycine, serine and threonine metabolism